Sorghum_bicolor_SEED_model (dengxiao01/model_contorl): Flavonoid biosynthesis
Organism: Sorghum bicolor
4 reactions and 12 genes.
The model file names no subsystems; reactions are grouped by the subsystem or pathway that their identifiers have in BiGG, VMH, KEGG or MetaCyc, so a group may be only a fragment of its pathway.

- 3 H+ + 3 Malonyl-CoA + 4-Coumaroyl-CoA -> 4 CoA + 3 CO2 + Isosalipurpol in the cytosol_0. Malonyl-CoA:4-Coumaroyl-CoA malonyltransferase(cyclizing) (EC 2.3.1.74), encoded by Sobic.005G137100.1 or Sobic.005G137000.1 or Sobic.005G137200.1 or Sobic.005G136200.1 or Sobic.007G058900.1 or Sobic.005G136600.1 or Sobic.005G136800.1 or Sobic.005G136300.1 or Sobic.005G137300.1.
- 3 H+ + 3 Malonyl-CoA + 4-Coumaroyl-CoA -> 4 CoA + 3 CO2 + Isosalipurpol in the nucleus_0. Malonyl-CoA:4-Coumaroyl-CoA malonyltransferase(cyclizing) (EC 2.3.1.74), encoded by Sobic.005G137100.1 or Sobic.005G137000.1 or Sobic.005G137200.1 or Sobic.005G136200.1 or Sobic.007G058900.1 or Sobic.005G136600.1 or Sobic.005G136800.1 or Sobic.005G136300.1 or Sobic.005G137300.1.
- 3 H+ + 3 Malonyl-CoA + 4-Coumaroyl-CoA -> 4 CoA + 3 CO2 + Isosalipurpol in the endoplasmic_Reticulum_0. Malonyl-CoA:4-Coumaroyl-CoA malonyltransferase(cyclizing) (EC 2.3.1.74), encoded by Sobic.005G137100.1 or Sobic.005G137000.1 or Sobic.005G137200.1 or Sobic.005G136200.1 or Sobic.007G058900.1 or Sobic.005G136600.1 or Sobic.005G136800.1 or Sobic.005G136300.1 or Sobic.005G137300.1.
- NADPH + O2 + H+ + Naringenin -> H2O + NADP + Eriodictyol in the endoplasmic_Reticulum_0. flavonoid,NADPH:oxygen oxidoreductase (3'-hydroxylating) (EC 1.14.13.21, 1.14.13.88), encoded by Sobic.004G201100.1 or Sobic.004G200800.1 or Sobic.004G200900.1.

Genes: Sobic.005G137100.1, Sobic.005G137000.1, Sobic.005G137200.1, Sobic.005G136200.1, Sobic.007G058900.1, Sobic.005G136600.1, Sobic.005G136800.1, Sobic.005G136300.1, Sobic.005G137300.1, Sobic.004G201100.1, Sobic.004G200800.1, Sobic.004G200900.1